Cardiolipin Biosynthesis CL(16:0/18:0/20:0/22:1(13Z)) (SMP0081000, PW082016)

Organism: Arabidopsis thaliana
Category: Metabolite Pathway / Metabolic

Summary
Cardiolipin (CL) is an important component of the inner mitochondrial membrane, and it is essential for the optimal function of numerous enzymes that are involved in mitochondrial energy metabolism (Wikipedia). Cardiolipin biosynthesis occurs mainly in the mitochondria. All membrane-localized enzymes are coloured dark green in the image. First, dihydroxyacetone phosphate (or glycerone phosphate) from glycolysis is used by the chloroplastic enzyme glycerol-3-phosphate dehydrogenase [NAD(+)] to synthesize sn-glycerol 3-phosphate. Second, the mitochondrial enzyme glycerol-3-phosphate acyltransferase esterifies an acyl-group to the sn-1 position of sn-glycerol 3-phosphate to form 1-acyl-sn-glycerol 3-phosphate (lysophosphatidic acid or LPA). Third, the enzyme 1-acyl-sn-glycerol-3-phosphate acyltransferase converts LPA into phosphatidic acid (PA or 1,2-diacyl-sn-glycerol 3-phosphate) by esterifying an acyl-group to the sn-2 position of the glycerol backbone. PA is then transferred to the inner mitochondrial membrane to continue cardiolipin synthesis. Fourth, magnesium-dependent phosphatidate cytidylyltransferase catalyzes the conversion of PA into CDP-diacylglycerol. Fifth, CDP-diacylglycerol--glycerol-3-phosphate 3-phosphatidyltransferase synthesizes phosphatidylglycerophosphate (PGP). Sixth, phosphatidylglycerophosphatase and protein-tyrosine phosphatase dephosphorylates PGP to form phosphatidylglycerol (PG). Last, cardiolipin synthase catalyzes the synthesis of cardiolipin by transferring a phosphatidyl group from a second CDP-diacylglycerol to PG. It requires a divalent metal cation cofactor.

Proteins
Cardiolipin synthase (CMP-forming), mitochondrial (CLS, Q93YW7); Phosphatidate cytidylyltransferase 1 (CDS1, O04928); 1-acyl-sn-glycerol-3-phosphate acyltransferase 3 (LPAT3, Q9SYC8); Putative dual specificity protein phosphatase DSP8 (AT2G35680, Q9ZQP1); glycerol-3-phosphate acyltransferase 1 (GPAT1, Q9SHJ5); CDP-diacylglycerol--glycerol-3-phosphate 3-phosphatidyltransferase 1, chloroplastic (PGP1, O80952); Glycerol-3-phosphate dehydrogenase [NAD(+)] 1, chloroplastic (DHAPRD, Q9SCX9)

Metabolites
CDP-DG(16:0/18:0); CDP-DG(20:0/22:1(13Z)); CL(16:0/18:0/20:0/22:1(13Z)); Coenzyme A; Cytidine monophosphate; Cytidine triphosphate; Dihydroxyacetone phosphate; Glycerol 3-phosphate; Hydrogen Ion; LPA(16:0/0:0); NAD; NADH; PA(16:0/18:0); PG(16:0/18:0); PGP(16:0/18:0); Palmityl-CoA; Phosphate; Pyrophosphate; Stearoyl-CoA; Water

Reactions
1. NADH + Dihydroxyacetone phosphate + Hydrogen Ion => NAD + Glycerol 3-phosphate; enzyme: Glycerol-3-phosphate dehydrogenase [NAD(+)], chloroplastic (DHAPRD)
2. Palmityl-CoA + Glycerol 3-phosphate => Coenzyme A + LPA(16:0/0:0); enzyme: glycerol-3-phosphate acyltransferase 1 (GPAT1)
3. Stearoyl-CoA + LPA(16:0/0:0) => Coenzyme A + PA(16:0/18:0); enzyme: 1-acyl-sn-glycerol-3-phosphate acyltransferase 3 (LPAT3)
4. Transport: PA(16:0/18:0) [Mitochondrial Outer Membrane] => PA(16:0/18:0) [Mitochondrial Inner Membrane]
5. Cytidine triphosphate + PA(16:0/18:0) => CDP-DG(16:0/18:0) + Pyrophosphate; enzyme: Phosphatidate cytidylyltransferase 1 (CDS1); EC 2.7.7.41
6. CDP-DG(16:0/18:0) + Glycerol 3-phosphate => Cytidine monophosphate + PGP(16:0/18:0); enzyme: CDP-diacylglycerol--glycerol-3-phosphate 3-phosphatidyltransferase 1, chloroplastic (PGP1); EC 2.7.8.5
7. Water + PGP(16:0/18:0) => PG(16:0/18:0) + Phosphate; enzyme: Putative dual specificity protein phosphatase DSP8 (AT2G35680)
8. CDP-DG(20:0/22:1(13Z)) + PG(16:0/18:0) => Cytidine monophosphate + CL(16:0/18:0/20:0/22:1(13Z)); enzyme: Cardiolipin synthase (CMP-forming), mitochondrial (CLS)

Linked pathways
Glycolysis via Dihydroxyacetone phosphate

References
PMID 22409430, PMID 22303259, PMID 9628582, PMID 27862469, PMID 14593172, PMID 12897259, PMID 11130712, PMID 14993207, PMID 9085581, PMID 12068104, PMID 10617197